BiGGr 562_13783: Unassigned
Organism: Escherichia coli (genome 562.13783)
26 reactions and 37 genes.
The model file names no subsystems; reactions are grouped by the subsystem or pathway that their identifiers have in BiGG, VMH, KEGG or MetaCyc, so a group may be only a fragment of its pathway.

- CO2 + H2O <=> hydrogencarbonate + hydron in the cytosol. HCO3 equilibration reaction, encoded by JHIPOGAN_00689 or JHIPOGAN_00490.
- 2 hydron + 2 superoxide => hydrogen peroxide + dioxygen in the cytosol. superoxide dismutase, encoded by JHIPOGAN_01386 or JHIPOGAN_03639 or JHIPOGAN_04047.
- 2 H2O + dioxygen + 7H-purine-2,6,8-triol => 1-(5-hydroxy-2-oxo-2,3-dihydroimidazol-4-yl)urea + CO2 + hydrogen peroxide in the cytosol. uricase (EC 1.7.3.3), no gene assigned.
- hydrogen peroxide + hydron + NADH(2-) => 2 H2O + NAD(1-) in the cytosol. NADH peroxidase (EC 1.11.1.1), encoded by JHIPOGAN_00197 and JHIPOGAN_00198.
- betaine aldehyde + H2O + NAD(1-) => glycine betaine + 2 hydron + NADH(2-) in the cytosol. betaine-aldehyde dehydrogenase (EC 1.2.1.8), encoded by JHIPOGAN_00521.
- choline + NAD(1-) => betaine aldehyde + hydron + NADH(2-) in the cytosol. choline dehydrogenase (EC 1.1.1, 1.1.1.1), encoded by JHIPOGAN_00522.
- betaine aldehyde + H2O + NADP(3-) => glycine betaine + 2 hydron + NADPH(4-) in the cytosol. betaine-aldehyde dehydrogenase (EC 1.2.1.8), encoded by JHIPOGAN_00521.
- 2 Flavodoxin semi oxidized + NADPH(4-) => 2 Flavodoxin reduced + hydron + NADP(3-) in the cytosol. Flavodoxin reductase (NADPH), encoded by (JHIPOGAN_01371 and JHIPOGAN_02462) or (JHIPOGAN_01371 and JHIPOGAN_00123).
- Thiosulfate + hydrogen cyanide => hydron + sulfite + thiocyanate in the cytosol. Cyanide sulfurtransferase, encoded by JHIPOGAN_01901 or JHIPOGAN_02735 or JHIPOGAN_04747.
- 2 hydrogen peroxide => 2 H2O + dioxygen in the cytosol. catalase (EC 1.11.1.21, 1.11.1.6), encoded by JHIPOGAN_03762 or JHIPOGAN_01347.
- 2 hydron + 2 superoxide => hydrogen peroxide + dioxygen in the periplasm. superoxide dismutase (EC 1.15.1.1), encoded by JHIPOGAN_03629.
- H2O + hydrogenphosphite => dihydrogen + phosphate in the periplasm. Phosphonate hydrogenase (periplasm), encoded by JHIPOGAN_00453.
- Glutaredoxin (oxidized) + 2 glutathionate(1-) => Glutaredoxin (reduced) + glutathione disulfide(2-) in the cytosol. Glutaredoxin reductase, encoded by JHIPOGAN_02879 or JHIPOGAN_01689 or JHIPOGAN_03637 or JHIPOGAN_05119.
- trans-aconitate(3-) + (S)-S-adenosyl-L-methionine => (2E)-3-(methoxycarbonyl)pent-2-enedioate(2-) + S-adenosyl-L-homocysteine zwitterion in the cytosol. Trans-aconitate methyltransferase (EC 2.1.1.144), encoded by JHIPOGAN_03447.
- ATP(4-) + H2O + selanide => Selenophosphate + adenosine 5'-monophosphate(2-) + phosphate in the cytosol. Selenophosphate synthase, encoded by JHIPOGAN_03794.
- Applipoprotein + 1,2-dihexadecanoyl-sn-glycero-3-phosphoethanolamine zwitterion => 2-hexadecanoyl-sn-glycero-3-phosphoethanolamine zwitterion + Lipoprotein in the periplasm. Apolipoprotein N-acyltransferase (phosphatidylethanolamine, periplasm), encoded by JHIPOGAN_03661 and JHIPOGAN_00147.
- Applipoprotein + Phosphatidylglycerol (dihexadecanoyl, n-C16:0) => 2-Acyl-sn-glycero-3-phosphoglycerol (n-C16:0) + Lipoprotein in the periplasm. Apolipoprotein N-acyltransferase (phosphatidylglycerol, periplasm), encoded by JHIPOGAN_03661 and JHIPOGAN_00147.
- Reduced thioredoxin + hydrogen peroxide => Oxidized thioredoxin + 2 H2O in the cytosol. Hydrogen peroxide reductase (thioredoxin), encoded by (JHIPOGAN_01523 and JHIPOGAN_04701) or JHIPOGAN_03694 or (JHIPOGAN_04810 and JHIPOGAN_04701).
- Protein disulfide isomerase II (oxidized) + 2 glutathionate(1-) => Protein disulfide isomerase II (reduced) + glutathione disulfide(2-) in the periplasm. DsbC:glutathione thiotransferase, encoded by JHIPOGAN_02464.
- Periplasmic disulfide isomerase/thiol-disulphide oxidase (oxidized) + 2 glutathionate(1-) => Periplasmic disulfide isomerase/thiol-disulphide oxidase (reduced) + glutathione disulfide(2-) in the periplasm. DsbG:glutathione thiotransferase, encoded by JHIPOGAN_00199.
- Periplasmic protein disulfide isomerase I (reduced) [periplasm] + ubiquinone-8 [cytosol] => Periplasmic protein disulfide isomerase I (oxidized) [periplasm] + ubiquinol-8 [cytosol]. DsbA protein reoxidation reaction (aerobic), encoded by JHIPOGAN_03050 and JHIPOGAN_01443.
- Periplasmic protein disulfide isomerase I (reduced) [periplasm] + menaquinone-8 [cytosol] => Periplasmic protein disulfide isomerase I (oxidized) [periplasm] + menaquinol-8 [cytosol]. DsbA protein reoxidation reaction (anaerobic), encoded by JHIPOGAN_03050 and JHIPOGAN_01443.
- Fused thiol:disulfide interchange protein (oxidized) + Reduced thioredoxin => Fused thiol:disulfide interchange protein (reduced) + Oxidized thioredoxin in the cytosol. DsbD reductase, encoded by (JHIPOGAN_04810 and JHIPOGAN_01071) or (JHIPOGAN_01523 and JHIPOGAN_01071).
- (S)-S-adenosyl-L-methionine + tellurite => S-adenosyl-L-homocysteine zwitterion + methanetelluronate(1-) in the cytosol. tellurite methyltransferase, encoded by JHIPOGAN_03354.
- 2 glutathionate(1-) + hydrogen peroxide => glutathione disulfide(2-) + 2 H2O in the cytosol. glutathione peridoxase (EC 1.11.1.9), encoded by JHIPOGAN_03694.
- trans-aconitate(3-) <=> cis-aconitate(3-) in the cytosol. aconitate isomerase (spontaneous) (EC 5.3.3.7), spontaneous (no gene).